Amino sugar and nucleotide sugar metabolism in Bradyrhizobium japonicum (strain USDA 110)
Subsystem of Path2Models BMID000000140454, a genome-scale metabolic model of Bradyrhizobium japonicum (strain USDA 110). It holds 37 reactions and 75 genes.
The model assigns no subsystems; reactions are grouped by the KEGG pathway of their KEGG reaction, so a group may be only a fragment of its pathway. Arrows are two-way because the pipeline did not curate directions.

1. GDP-L-fucose:NADP+ 4-oxidoreductase (3,5-epimerizing), EC 1.1.1.271
   H(+) + GDP-4-dehydro-6-deoxy-alpha-D-mannose(2-) + NADPH <=> GDP-beta-L-fucose(2-) + NADP(+)  (intracellular)
   Genes: bll1630 or bll5464 or MetaCyc_GJEJ_1649_MONOMER or MetaCyc_GJEJ_5505_MONOMER

2. UDP-N-acetylmuramate:NADP+ oxidoreductase, EC 1.1.1.158
   H(+) + UDP-N-acetyl-3-O-(1-carboxylatovinyl)-alpha-D-glucosamine + NADPH <=> NADP(+) + UDP-N-acetyl-alpha-D-muramate  (intracellular)
   Genes: bll6600 or MetaCyc_GJEJ_6650_MONOMER

3. UDP-N-acetylmuramate:NADP+ oxidoreductase, EC 1.1.1.158
   H(+) + NADH(2-) + UDP-N-acetyl-3-O-(1-carboxylatovinyl)-alpha-D-glucosamine <=> UDP-N-acetyl-alpha-D-muramate + NAD(+)  (intracellular)
   Genes: bll6600

4. UDP-glucose:NAD+ 6-oxidoreductase, EC 1.1.1.22
   H2O + UDP-D-glucose(2-) + 2 NAD(+) <=> 3 H(+) + 2 NADH(2-) + UDP-alpha-D-glucuronate(3-)  (intracellular)
   Genes: bll8129 or blr2383 or MetaCyc_GJEJ_2405_MONOMER or MetaCyc_GJEJ_8187_MONOMER

5. GDP-D-mannose:NAD+ 6-oxidoreductase, EC 1.1.1.132
   H2O + 2 NAD(+) + GDP-alpha-D-mannose <=> 3 H(+) + 2 NADH(2-) + GDP-D-mannuronate  (intracellular)
   Genes: blr6296 or MetaCyc_GJEJ_6343_MONOMER

6. UDP-glucuronate 4-epimerase, EC 5.1.3.6
   UDP-alpha-D-galacturonate <=> UDP-alpha-D-glucuronate(3-)  (intracellular)
   Genes: bll5920 or blr2382

7. GDP-mannose 4,6-hydro-lyase (GDP-4-dehydro-6-deoxy-D-mannose-forming), EC 4.2.1.47
   H2O + GDP-4-dehydro-6-deoxy-alpha-D-mannose(2-) <=> GDP-alpha-D-mannose  (intracellular)
   Genes: bll1631 or bll5465 or MetaCyc_GJEJ_1650_MONOMER or MetaCyc_GJEJ_5506_MONOMER

8. GTP:alpha-D-mannose-1-phosphate guanylyltransferase, EC 2.7.7.13
   H(+) + GTP + alpha-D-mannose 1-phosphate(2-) <=> diphosphate(3-) + GDP-alpha-D-mannose  (intracellular)
   Genes: bll5919 or MetaCyc_GJEJ_5966_MONOMER

9. GDP:D-mannose-1-phosphate guanylyltransferase, EC 2.7.7.22
   H(+) + GDP-alpha-D-mannose + phosphate <=> H(+) + GDP(2-) + alpha-D-mannose 1-phosphate(2-)  (intracellular)
   Genes: bll5919 or MetaCyc_GJEJ_5966_MONOMER

10. D-mannose 6-phosphate 1,6-phosphomutase, EC 5.4.2.8
   alpha-D-mannose 1-phosphate(2-) <=> D-mannopyranose 6-phosphate(2-)  (intracellular)
   Genes: bll8126 or MetaCyc_GJEJ_8184_MONOMER or MetaCyc_GJEJ_8330_MONOMER

11. Protein-N(pai)-phosphohistidine:sugar N(pai)-phosphotransferase, EC 2.7.1.69
   2 H(+) + D-mannopyranose 6-phosphate(2-) + Protein histidine <=> D-mannopyranose + Protein N(pi)-phospho-L-histidine  (intracellular)
   Genes: blr8147

12. ATP:D-mannose 6-phosphotransferase, EC 2.7.1.1, 2.7.1.7
   H(+) + D-mannopyranose 6-phosphate(2-) + ADP <=> D-mannopyranose + ATP  (intracellular)
   Genes: blr8147

13. D-mannose-6-phosphate aldose-ketose-isomerase, EC 5.3.1.8
   beta-D-fructofuranose 6-phosphate(2-) <=> D-mannopyranose 6-phosphate(2-)  (intracellular)
   Genes: bll5145 or bll5919 or bll5968 or MetaCyc_GJEJ_5183_MONOMER or MetaCyc_GJEJ_6015_MONOMER

14. UTP:alpha-D-glucose-1-phosphate uridylyltransferase, EC 2.7.7.9
   H(+) + diphosphate(3-) + UDP-D-glucose(2-) <=> H(+) + UTP (3-) + alpha-D-glucose 1-phosphate(2-)  (intracellular)
   Genes: blr1499 or MetaCyc_GJEJ_1517_MONOMER

15. alpha-D-Glucose 1-phosphate 1,6-phosphomutase, EC 5.4.2.10, 5.4.2.2, 5.4.2.5, 5.4.2.6, 5.4.2.8
   alpha-D-glucose 6-phosphate(2-) <=> alpha-D-glucose 1-phosphate(2-)  (intracellular)
   Genes: bll8126 or blr2389 or MetaCyc_GJEJ_8184_MONOMER or MetaCyc_GJEJ_8330_MONOMER or MetaCyc_GJEJ_2411_MONOMER

16. CTP:alpha-D-glucose-1-phosphate cytidylyltransferase, EC 2.7.7.33
   H(+) + diphosphate(3-) + CDP-D-glucose(2-) <=> H(+) + CTP(3-) + alpha-D-glucose 1-phosphate(2-)  (intracellular)
   Genes: bll5980 or MetaCyc_GJEJ_6027_MONOMER

17. CTP:N-acetylneuraminate cytidylyltransferase, EC 2.7.7.43
   H(+) + diphosphate(3-) + CMP-N-acetyl-beta-neuraminate <=> N-acetylneuraminate + CTP(3-)  (intracellular)
   Genes: blr5972

18. phosphoenolpyruvate:N-acetyl-D-mannosamine C-(1-carboxyvinyl)transferase (phosphate-hydrolysing, 2-carboxy-2-oxoethyl-forming), EC 2.5.1.56, 4.1.3.19
   H2O + N-acetyl-alpha-D-mannosamine + phosphoenolpyruvate <=> N-acetylneuraminate + phosphate  (intracellular)
   Genes: blr5971 or blr5992

19. CTP:N-glycoloylneuraminate cytidylyltransferase, EC 2.7.7.43
   H(+) + diphosphate(3-) + CMP-N-glycoloyl-beta-neuraminate(2-) <=> N-glycoloylneuraminate + CTP(3-)  (intracellular)
   Genes: blr5972

20. ATP:alpha-D-glucose-1-phosphate adenylyltransferase, EC 2.7.7.27
   H(+) + ATP + alpha-D-glucose 1-phosphate(2-) <=> diphosphate(3-) + ADP-D-glucose  (intracellular)
   Genes: blr6458 or MetaCyc_GJEJ_6506_MONOMER

21. UTP:N-acetyl-alpha-D-glucosamine-1-phosphate uridylyltransferase, EC 2.7.7.23
   H(+) + diphosphate(3-) + UDP-N-acetyl-alpha-D-glucosamine(2-) <=> H(+) + UTP (3-) + N-acetyl-alpha-D-glucosamine 1-phosphate(2-)  (intracellular)
   Genes: bll4608 or MetaCyc_GJEJ_4640_MONOMER

22. Acetyl-CoA:D-glucosamine-1-phosphate N-acetyltransferase, EC 2.3.1.157
   H(+) + CoA + N-acetyl-alpha-D-glucosamine 1-phosphate(2-) <=> acetyl-CoA(4-) + alpha-D-glucosamine 1-phosphate(1-)  (intracellular)
   Genes: bll4608 or MetaCyc_GJEJ_4640_MONOMER

23. D-Glucosamine 1-phosphate 1,6-phosphomutase, EC 5.4.2.10, 5.4.2.2
   alpha-D-glucosamine 1-phosphate(1-) <=> 2-ammonio-2-deoxy-D-glucopyranose 6-phosphate(1-)  (intracellular)
   Genes: bll7408 or MetaCyc_GJEJ_7463_MONOMER

24. L-glutamine:D-fructose-6-phosphate isomerase (deaminating), EC 2.6.1.16
   L-glutamine zwitterion + beta-D-fructofuranose 6-phosphate(2-) <=> 2-ammonio-2-deoxy-D-glucopyranose 6-phosphate(1-) + L-glutamate  (intracellular)
   Genes: bll4607 or blr1632 or blr4409 or MetaCyc_GJEJ_1651_MONOMER or MetaCyc_GJEJ_4639_MONOMER

25. D-glucosamine-6-phosphate aminohydrolase (ketol isomerizing), EC 3.5.99.6
   H2O + 2-ammonio-2-deoxy-D-glucopyranose 6-phosphate(1-) <=> NH4(+) + beta-D-fructofuranose 6-phosphate(2-)  (intracellular)
   Genes: blr4409 or bll4607 or blr1632

26. alpha-D-Glucose 6-phosphate ketol-isomerase, EC 5.3.1.9
   beta-D-fructofuranose 6-phosphate(2-) <=> alpha-D-glucose 6-phosphate(2-)  (intracellular)
   Genes: blr6758

27. ATP:alpha-D-glucose 6-phosphotransferase, EC 2.7.1.1, 2.7.1.2
   H(+) + alpha-D-glucose 6-phosphate(2-) + ADP <=> ATP + alpha-D-glucose  (intracellular)
   Genes: blr4550 or blr4658

28. Polyphosphate:D-glucose 6-phosphotransferase, EC 2.7.1.63
   an oligophosphate + alpha-D-glucose <=> an oligophosphate + alpha-D-glucose 6-phosphate(2-)  (intracellular)
   Genes: blr4550 or blr4658

29. ATP:D-fructose 6-phosphotransferase, EC 2.7.1.1, 2.7.1.4
   H(+) + ADP + beta-D-fructofuranose 6-phosphate(2-) <=> beta-D-fructofuranose + ATP  (intracellular)
   Genes: blr3227

30. UDP-glucose:alpha-D-galactose-1-phosphate uridylyltransferase, EC 2.7.7.12
   alpha-D-galactose 1-phosphate(2-) + UDP-D-glucose(2-) <=> alpha-D-glucose 1-phosphate(2-) + UDP-alpha-D-galactose  (intracellular)

31. UDP-glucose 4-epimerase, EC 5.1.3.2
   UDP-D-glucose(2-) <=> UDP-alpha-D-galactose  (intracellular)
   Genes: bll0593 or bll5923 or bll6007 or bll6421 or blr5421 or blr5931 or blr5989 or blr6312 or blr7578 or MetaCyc_GJEJ_5978_MONOMER or MetaCyc_GJEJ_6359_MONOMER or MetaCyc_GJEJ_7633_MONOMER or MetaCyc_GJEJ_5970_MONOMER or MetaCyc_GJEJ_6036_MONOMER or MetaCyc_GJEJ_6054_MONOMER or MetaCyc_GJEJ_6468_MONOMER

32. chitobiose N-acetylglucosaminohydrolase, EC 3.2.1.52
   N,N'-diacetylchitobiose + H2O <=> 2 N-acetyl-D-glucosamine  (intracellular)
   Genes: bll4754 or bll7617

33. CDPglucose 4,6-hydro-lyase, EC 4.2.1.45
   CDP-4-dehydro-6-deoxy-D-glucose(2-) + H2O <=> CDP-D-glucose(2-)  (intracellular)
   Genes: bll5979 or MetaCyc_GJEJ_6026_MONOMER

34. phosphoenolpyruvate:N-acetyl-D-mannosamine-6-phosphate C-(1-carboxyvinyl)transferase (phosphate-hydrolysing, 2-carboxy-2-oxoethyl-forming), EC 2.5.1.56, 2.5.1.57
   N-acetyl-D-mannosamine-6-phosphate + H2O + phosphoenolpyruvate <=> N-acetylneuraminate-9-phosphate + phosphate  (intracellular)
   Genes: blr5971 or blr5992

35. N-acetylmuramate 6-phosphate hydro-lyase (N-acetyl-D-glucosamine 6-phosphate forming), EC 4.2.1.126
   (R)-lactate + N-acetyl-D-glucosamine 6-phosphate <=> N-acetyl-beta-muramate 6-phosphate + H2O  (intracellular)

36. Phosphoenolpyruvate:UDP-N-acetyl-D-glucosamine 1-carboxyvinyl-transferase, EC 2.5.1.7
   UDP-N-acetyl-alpha-D-glucosamine(2-) + phosphoenolpyruvate <=> UDP-N-acetyl-3-O-(1-carboxylatovinyl)-alpha-D-glucosamine + phosphate  (intracellular)
   Genes: bll0822 or MetaCyc_GJEJ_830_MONOMER

37. UDP-N-acetyl-D-glucosamine:chitin 4-beta-N-acetylglucosaminyl-transferase, EC 2.4.1.16
   UDP + chitin <=> UDP-N-acetyl-alpha-D-glucosamine(2-) + chitin  (intracellular)
   Genes: MetaCyc_GJEJ_2047_MONOMER